A KEGG organism pathway
Organism: Helicobacter pylori 51 (Prokaryotes > Bacteria > Campylobacterota > Helicobacter)
Genes are placed on KEGG's reference pathway by orthology. The organism may not use every step.

[Reactions]
UDP-N-acetyl-alpha-D-glucosamine => UDP-N-acetyl-3-(1-carboxyvinyl)-D-glucosamine. Phosphoenolpyruvate + UDP-N-acetyl-alpha-D-glucosamine <=> UDP-N-acetyl-3-(1-carboxyvinyl)-D-glucosamine + Orthophosphate (R00660, EC 2.5.1.7). Catalysed by UDP-N-acetylglucosamine 1-carboxyvinyltransferase: murA (KHP_0673).
UDP-N-acetyl-3-(1-carboxyvinyl)-D-glucosamine => UDP-N-acetylmuramate. UDP-N-acetylmuramate + NAD+ <=> UDP-N-acetyl-3-(1-carboxyvinyl)-D-glucosamine + NADH + H+ (R03191, EC 1.3.1.98). Catalysed by UDP-N-acetylmuramate dehydrogenase: murB (KHP_1269).
UDP-N-acetylmuramate => UDP-N-acetylmuramoyl-L-alanine. ATP + UDP-N-acetylmuramate + L-Alanine <=> ADP + Orthophosphate + UDP-N-acetylmuramoyl-L-alanine (R03193, EC 6.3.2.8). Catalysed by UDP-N-acetylmuramate--alanine ligase: murC (KHP_0696).
UDP-N-acetylmuramoyl-L-alanine => UDP-N-acetylmuramoyl-L-alanyl-D-glutamate. ATP + UDP-N-acetylmuramoyl-L-alanine + D-Glutamate <=> ADP + Orthophosphate + UDP-N-acetylmuramoyl-L-alanyl-D-glutamate (R02783, EC 6.3.2.9). Catalysed by UDP-N-acetylmuramoylalanine--D-glutamate ligase: murD (KHP_0822).
UDP-N-acetylmuramoyl-L-alanyl-gamma-D-glutamyl-L-lysine + D-Alanyl-D-alanine => UDPMurNAc(oyl-L-Ala-D-gamma-Glu-L-Lys-D-Ala-D-Ala). ATP + UDP-N-acetylmuramoyl-L-alanyl-gamma-D-glutamyl-L-lysine + D-Alanyl-D-alanine <=> ADP + Orthophosphate + UDPMurNAc(oyl-L-Ala-D-gamma-Glu-L-Lys-D-Ala-D-Ala) (R04573, EC 6.3.2.10). Catalysed by UDP-N-acetylmuramoyl-tripeptide--D-alanyl-D-alanine ligase: murF (KHP_0586).
UDPMurNAc(oyl-L-Ala-D-gamma-Glu-L-Lys-D-Ala-D-Ala) + di-trans,poly-cis-Undecaprenyl phosphate => MurAc(oyl-L-Ala-D-gamma-Glu-L-Lys-D-Ala-D-Ala)-diphospho-undecaprenol. UDPMurNAc(oyl-L-Ala-D-gamma-Glu-L-Lys-D-Ala-D-Ala) + di-trans,poly-cis-Undecaprenyl phosphate <=> UMP + MurAc(oyl-L-Ala-D-gamma-Glu-L-Lys-D-Ala-D-Ala)-diphospho-undecaprenol (R05629, EC 2.7.8.13). Catalysed by phospho-N-acetylmuramoyl-pentapeptide-transferase: mraY (KHP_0823).
MurAc(oyl-L-Ala-D-gamma-Glu-L-Lys-D-Ala-D-Ala)-diphospho-undecaprenol => Undecaprenyl-diphospho-N-acetylmuramoyl-(N-acetylglucosamine)-L-alanyl-gamma-D-glutamyl-L-lysyl-D-alanyl-D-alanine. MurAc(oyl-L-Ala-D-gamma-Glu-L-Lys-D-Ala-D-Ala)-diphospho-undecaprenol + UDP-N-acetyl-alpha-D-glucosamine <=> Undecaprenyl-diphospho-N-acetylmuramoyl-(N-acetylglucosamine)-L-alanyl-gamma-D-glutamyl-L-lysyl-D-alanyl-D-alanine + UDP (R05662, EC 2.4.1.227). Catalysed by UDP-N-acetylglucosamine--N-acetylmuramyl-(pentapeptide) pyrophosphoryl-undecaprenol N-acetylglucosamine transferase: murG (KHP_1051).
UDP-N-acetylmuramoyl-L-alanyl-D-glutamate => UDP-N-acetylmuramoyl-L-alanyl-gamma-D-glutamyl-meso-2,6-diaminopimelate. ATP + UDP-N-acetylmuramoyl-L-alanyl-D-glutamate + meso-2,6-Diaminoheptanedioate <=> ADP + Orthophosphate + UDP-N-acetylmuramoyl-L-alanyl-gamma-D-glutamyl-meso-2,6-diaminopimelate (R02788, EC 6.3.2.13). Catalysed by UDP-N-acetylmuramoyl-L-alanyl-D-glutamate--2,6-diaminopimelate ligase: murE (KHP_1345).
UDP-N-acetylmuramoyl-L-alanyl-gamma-D-glutamyl-meso-2,6-diaminopimelate + D-Alanyl-D-alanine => UDP-N-acetylmuramoyl-L-alanyl-D-glutamyl-6-carboxy-L-lysyl-D-alanyl-D-alanine. ATP + UDP-N-acetylmuramoyl-L-alanyl-gamma-D-glutamyl-meso-2,6-diaminopimelate + D-Alanyl-D-alanine <=> ADP + Orthophosphate + UDP-N-acetylmuramoyl-L-alanyl-D-glutamyl-6-carboxy-L-lysyl-D-alanyl-D-alanine (R04617, EC 6.3.2.10). Catalysed by UDP-N-acetylmuramoyl-tripeptide--D-alanyl-D-alanine ligase: murF.
UDP-N-acetylmuramoyl-L-alanyl-D-glutamyl-6-carboxy-L-lysyl-D-alanyl-D-alanine + di-trans,poly-cis-Undecaprenyl phosphate => Undecaprenyl-diphospho-N-acetylmuramoyl-L-alanyl-D-glutamyl-meso-2,6-diaminopimeloyl-D-alanyl-D-alanine. UDP-N-acetylmuramoyl-L-alanyl-D-glutamyl-6-carboxy-L-lysyl-D-alanyl-D-alanine + di-trans,poly-cis-Undecaprenyl phosphate <=> UMP + Undecaprenyl-diphospho-N-acetylmuramoyl-L-alanyl-D-glutamyl-meso-2,6-diaminopimeloyl-D-alanyl-D-alanine (R05630, EC 2.7.8.13). Catalysed by phospho-N-acetylmuramoyl-pentapeptide-transferase: mraY.
Undecaprenyl-diphospho-N-acetylmuramoyl-L-alanyl-D-glutamyl-meso-2,6-diaminopimeloyl-D-alanyl-D-alanine => Undecaprenyl-diphospho-N-acetylmuramoyl-(N-acetylglucosamine)-L-alanyl-D-glutamyl-meso-2,6-diaminopimeloyl-D-alanyl-D-alanine. Undecaprenyl-diphospho-N-acetylmuramoyl-L-alanyl-D-glutamyl-meso-2,6-diaminopimeloyl-D-alanyl-D-alanine + UDP-N-acetyl-alpha-D-glucosamine <=> Undecaprenyl-diphospho-N-acetylmuramoyl-(N-acetylglucosamine)-L-alanyl-D-glutamyl-meso-2,6-diaminopimeloyl-D-alanyl-D-alanine + UDP (R05032, EC 2.4.1.227). Catalysed by UDP-N-acetylglucosamine--N-acetylmuramyl-(pentapeptide) pyrophosphoryl-undecaprenol N-acetylglucosamine transferase: murG.
UDP-N-acetyl-3-(1-carboxyvinyl)-D-glucosamine => UDP-N-acetylmuramate. UDP-N-acetylmuramate + NADP+ <=> UDP-N-acetyl-3-(1-carboxyvinyl)-D-glucosamine + NADPH + H+ (R03192, EC 1.3.1.98). Catalysed by UDP-N-acetylmuramate dehydrogenase: murB.
D-Alanine <=> D-Alanyl-D-alanine. ATP + 2 D-Alanine <=> ADP + Orthophosphate + D-Alanyl-D-alanine (R01150, EC 6.3.2.4). Catalysed by D-alanine-D-alanine ligase: ddlA (KHP_0588).
trans,trans-Farnesyl diphosphate => di-trans,poly-cis-Undecaprenyl diphosphate. trans,trans-Farnesyl diphosphate + 8 Isopentenyl diphosphate <=> di-trans,poly-cis-Undecaprenyl diphosphate + 8 Diphosphate (R06447, EC 2.5.1.31). Catalysed by undecaprenyl diphosphate synthase: uppS (KHP_1117).

[Other genes on the map]
pbp1A (KHP_0721): penicillin-binding protein 1 [K05366; EC 2.4.99.28, 3.4.16.4]
ftsW (KHP_1430): cell division protein [K03588; EC 2.4.99.28]
mreB (KHP_0583): rod shape-determining protein [K05837; EC 2.4.99.28]
pbp2 (KHP_1434): penicillin-binding protein 2 [K05515; EC 3.4.16.4]
ftsI (KHP_1426): penicillin-binding protein 3 or FtsI [K03587; EC 3.4.16.4]

Name of this pathway: Peptidoglycan biosynthesis - Helicobacter pylori 51
KEGG pathway hpd00550
Class: Metabolism > Glycan biosynthesis and metabolism
